pyrimidine deoxyribonucleotides de novo biosynthesis IV in an organism or community that the file does not name
Subsystem of output_orthofinder_from_LF82 (PaulineGHG/aucomana), a genome-scale metabolic model of an organism or community that the file does not name. It holds 5 reactions and 7 genes.

reaction | equation | compartment | EC | gene rule | PMID
ribonucleoside-diphosphate reductase 2 | CDP + a reduced thioredoxin => dCDP + an oxidized thioredoxin + H2O | cytosol | - | (ECIAI1_2771) or (ECIAI1_2772) or (ECIAI1_2312) or (ECIAI1_2313) | -
Nucleoside diphosphate kinase | dCDP + ATP => dCTP + ADP | cytosol | - | ECIAI1_2570 | -
Thymidylate synthase | a 5,10-methylenetetrahydrofolate + dUMP => dTMP + a 7,8-dihydrofolate | cytosol | - | ECIAI1_2935 | -
Thymidylate kinase | ATP + dTMP => ADP + dTDP | cytosol | - | ECIAI1_1133 | -
Nucleoside diphosphate kinase | dTDP + ATP => dTTP + ADP | cytosol | - | ECIAI1_2570 | -

Genes: ECIAI1_2771, ECIAI1_2772, ECIAI1_2312, ECIAI1_2313, ECIAI1_2570, ECIAI1_1133, ECIAI1_2935